Cardiolipin Biosynthesis CL(16:0/22:6(4Z,7Z,10Z,13Z,16Z,19Z)/18:4(6Z,9Z,12Z,15Z)/20:5(5Z,8Z,11Z,14Z,17Z)) (SMP0208207)

Organism: Homo sapiens
Category: Metabolite Pathway / Metabolic

Summary:
Cardiolipin (CL) is an important component of the inner mitochondrial membrane where it constitutes about 20% of the total lipid composition. It is essential for the optimal function of numerous enzymes that are involved in mitochondrial energy metabolism (Wikipedia). Cardiolipin biosynthesis occurs mainly in the mitochondria, but there also exists an alternative synthesis route for CDP-diacylglycerol that takes place in the endoplasmic reticulum. This second route may supplement this pathway. All membrane-localized enzymes are coloured dark green in the image. First, dihydroxyacetone phosphate (or glycerone phosphate) from glycolysis is used by the cytosolic enzyme glycerol-3-phosphate dehydrogenase [NAD(+)] to synthesize sn-glycerol 3-phosphate. Second, the mitochondrial outer membrane enzyme glycerol-3-phosphate acyltransferase esterifies an acyl-group to the sn-1 position of sn-glycerol 3-phosphate to form 1-acyl-sn-glycerol 3-phosphate (lysophosphatidic acid or LPA). Third, the enzyme 1-acyl-sn-glycerol-3-phosphate acyltransferase converts LPA into phosphatidic acid (PA or 1,2-diacyl-sn-glycerol 3-phosphate) by esterifying an acyl-group to the sn-2 position of the glycerol backbone. PA is then transferred to the inner mitochondrial membrane to continue cardiolipin synthesis. Fourth, magnesium-dependent phosphatidate cytidylyltransferase catalyzes the conversion of PA into CDP-diacylglycerol. Fifth, CDP-diacylglycerol--glycerol-3-phosphate 3-phosphatidyltransferase synthesizes phosphatidylglycerophosphate (PGP). Sixth, phosphatidylglycerophosphatase and protein-tyrosine phosphatase dephosphorylates PGP to form phosphatidylglycerol (PG). Last, cardiolipin synthase catalyzes the synthesis of cardiolipin by transferring a phosphatidyl group from a second CDP-diacylglycerol to PG. It requires a divalent metal cation cofactor.

Proteins:
Glycerol-3-phosphate dehydrogenase [NAD(+)], cytoplasmic (GPD1, P21695); 1-Acyl-sn-glycerol-3-phosphate acyltransferase epsilon (AGPAT5, Q9NUQ2); Phosphatidate cytidylyltransferase 2 (CDS2, O95674); CDP-diacylglycerol--glycerol-3-phosphate 3-phosphatidyltransferase, mitochondrial (PGS1, Q32NB8); Phosphatidylglycerophosphatase and protein-tyrosine phosphatase 1 (PTPMT1, Q8WUK0); Cardiolipin synthase (CRLS1, Q9UJA2); Glycerol-3-phosphate acyltransferase

Genes in the diagram:
GPAM

Metabolites:
CDP-DG(16:0/22:6(4Z,7Z,10Z,13Z,16Z,19Z)); Coenzyme A; Cytidine monophosphate; Cytidine triphosphate; Dihydroxyacetone phosphate; Docosahexaenoyl-CoA; Glycerol 3-phosphate; Hydrogen Ion; LysoPA(16:0/0:0); NAD; NADH; PA(16:0/22:6(4Z,7Z,10Z,13Z,16Z,19Z)); PG(16:0/16:0); PGP(16:0/22:6(4Z,7Z,10Z,13Z,16Z,19Z)); Phosphate; Pyrophosphate; Water

Reactions among these elements:
1. Dihydroxyacetone phosphate + NADH => Glycerol 3-phosphate + NAD; enzyme: Glycerol-3-phosphate dehydrogenase [NAD(+)], cytoplasmic (GPD1)
2. LysoPA(16:0/0:0) + Docosahexaenoyl-CoA => PA(16:0/22:6(4Z,7Z,10Z,13Z,16Z,19Z)) + Coenzyme A; enzyme: 1-Acyl-sn-glycerol-3-phosphate acyltransferase epsilon (AGPAT5)
3. Cytidine triphosphate + PA(16:0/22:6(4Z,7Z,10Z,13Z,16Z,19Z)) => Pyrophosphate + CDP-DG(16:0/22:6(4Z,7Z,10Z,13Z,16Z,19Z)); enzyme: Phosphatidate cytidylyltransferase 2 (CDS2)
4. CDP-DG(16:0/22:6(4Z,7Z,10Z,13Z,16Z,19Z)) + Glycerol 3-phosphate => PGP(16:0/22:6(4Z,7Z,10Z,13Z,16Z,19Z)) + Cytidine monophosphate; enzyme: CDP-diacylglycerol--glycerol-3-phosphate 3-phosphatidyltransferase, mitochondrial (PGS1)

References:
PMID 16678169, PMID 21173190, PMID 22409430, PMID 16460752, PMID 24549054, PMID 7772607, PMID 14702039, PMID 17974005